oleate beta-oxidation in an organism or community that the file does not name
Subsystem of ec042 (PaulineGHG/aucomana), a genome-scale metabolic model of an organism or community that the file does not name. It holds 34 reactions and 14 genes.

reaction | equation | compartment | EC | gene rule | PMID
RXN-11662: fatty acid oxidation complex alpha subunit [includes: enoyl-CoA hydratase; 3-hydroxyacyl-CoA dehydrogenase; 3-hydroxybutyryl-CoA epimerase] | (S)-3-hydroxybutanoyl-CoA + NAD+ <=> acetoacetyl-CoA + NADH + H+ | cytosol | - | (EC042_2581) or (EC042_4224) | -
ACETYL-COA-ACETYLTRANSFER-RXN: acetyl-CoA acetyltransferase | 2 acetyl-CoA <=> CoA + acetoacetyl-CoA | cytosol | - | (EC042_2465) or (EC042_4223) or (EC042_2582) or (EC042_3042) | -
RXN-11667: (S)-3-hydroxybutanoyl-CoA dehydrogenase | (S)-3-hydroxybutanoyl-CoA <=> H2O + crotonyl-CoA | cytosol | - | EC042_2581 | -
RXN-9644: putative acyl-CoA synthetase | oleate + CoA + ATP => oleoyl-CoA + AMP + diphosphate | cytosol | - | (EC042_2790) or (EC042_1970) | -
RXN-17775: Putative acyl-CoA dehydrogenase | oleoyl-CoA + an oxidized electron-transfer flavoprotein + H+ => (2E,9Z)-octadecenoyl-CoA + a reduced electron-transfer flavoprotein | cytosol | - | (EC042_1862) or (EC042_0238) or (EC042_4667) | -
RXN-17776: fatty acid oxidation complex alpha subunit [includes: enoyl-CoA hydratase; 3-hydroxyacyl-CoA dehydrogenase; 3-hydroxybutyryl-CoA epimerase] | (2E,9Z)-octadecenoyl-CoA + H2O => (S)-3-hydroxy-(9Z)-octadecenoyl-CoA | cytosol | - | (EC042_4224) or (EC042_2581) | -
RXN-17777: fatty acid oxidation complex alpha subunit [includes: enoyl-CoA hydratase; 3-hydroxyacyl-CoA dehydrogenase; 3-hydroxybutyryl-CoA epimerase] | NAD+ + (S)-3-hydroxy-(9Z)-octadecenoyl-CoA => NADH + H+ + 3-oxo-(9Z)-octadecenoyl-CoA | cytosol | - | (EC042_4224) or (EC042_2581) | -
RXN-17778: fatty acid oxidation comple beta subunit (3-ketoacyl-CoA thiolase) | 3-oxo-(9Z)-octadecenoyl-CoA + CoA => (7Z)-hexadecenoyl-CoA + acetyl-CoA | cytosol | - | (EC042_4223) or (EC042_2582) or (EC042_2465) | -
RXN-12565: acetyl-CoA acetyltransferase | butanoyl-CoA + acetyl-CoA <=> 3-oxohexanoyl-CoA + CoA | cytosol | - | (EC042_2465) or (EC042_4223) or (EC042_2582) or (EC042_3042) | -
RXN-12570: fatty acid oxidation complex alpha subunit [includes: enoyl-CoA hydratase; 3-hydroxyacyl-CoA dehydrogenase; 3-hydroxybutyryl-CoA epimerase] | (S)-3-hydroxyhexanoyl-CoA + NAD+ <=> 3-oxohexanoyl-CoA + NADH + H+ | cytosol | - | (EC042_4224) or (EC042_2581) | -
RXN-17779: Putative acyl-CoA dehydrogenase | (7Z)-hexadecenoyl-CoA + an oxidized electron-transfer flavoprotein + H+ => a reduced electron-transfer flavoprotein + (2E,7Z)-hexadecenoyl-CoA | cytosol | - | (EC042_1862) or (EC042_0238) or (EC042_4667) | -
RXN-17780: fatty acid oxidation complex alpha subunit [includes: enoyl-CoA hydratase; 3-hydroxyacyl-CoA dehydrogenase; 3-hydroxybutyryl-CoA epimerase] | (2E,7Z)-hexadecenoyl-CoA + H2O => (S)-3-hydroxy-(7Z)-hexadecenoyl-CoA | cytosol | - | (EC042_4224) or (EC042_2581) | -
RXN-17781: fatty acid oxidation complex alpha subunit [includes: enoyl-CoA hydratase; 3-hydroxyacyl-CoA dehydrogenase; 3-hydroxybutyryl-CoA epimerase] | (S)-3-hydroxy-(7Z)-hexadecenoyl-CoA + NAD+ => NADH + H+ + 3-oxo-(7Z)-hexadecenoyl-CoA | cytosol | - | (EC042_4224) or (EC042_2581) | -
RXN-17782: fatty acid oxidation comple beta subunit (3-ketoacyl-CoA thiolase) | 3-oxo-(7Z)-hexadecenoyl-CoA + CoA => (5Z)-tetradecenoyl-CoA + acetyl-CoA | cytosol | - | (EC042_4223) or (EC042_2582) or (EC042_2465) | -
RXN-17783: Putative acyl-CoA dehydrogenase | (5Z)-tetradecenoyl-CoA + an oxidized electron-transfer flavoprotein + H+ => (2E,5Z)-tetradecenoyl-CoA + a reduced electron-transfer flavoprotein | cytosol | - | (EC042_1862) or (EC042_0238) or (EC042_4667) | -
RXN0-5391: fatty oxidation complex subunit alpha [includes: enoyl-CoA hydratase; delta(3)-cis-delta(2)-trans-enoyl-CoA isomerase; 3-hydroxyacyl-CoA dehydrogenase; 3 hydroxybutyryl-CoA epimerase] | (2E,5Z)-tetradecenoyl-CoA <=> (3E,5Z)-tetradeca-3,5-dienoyl-CoA | cytosol | - | (EC042_4224) or (EC042_2581) | -
RXN0-5390: acyl-CoA thioesterase II | (3E,5Z)-tetradeca-3,5-dienoyl-CoA + H2O => H+ + (3E,5Z)-tetradecadienoate + CoA | cytosol | - | (EC042_0490) or (EC042_0762) or (EC042_1307) | -
RXN0-5393: fatty acid oxidation complex alpha subunit [includes: enoyl-CoA hydratase; 3-hydroxyacyl-CoA dehydrogenase; 3-hydroxybutyryl-CoA epimerase] | (2E,5Z)-tetradecenoyl-CoA + H2O => (S)-3-hydroxy-(5Z)-tetradecenoyl-CoA | cytosol | - | (EC042_4224) or (EC042_2581) | -
RXN-14393: fatty acid oxidation complex alpha subunit [includes: enoyl-CoA hydratase; 3-hydroxyacyl-CoA dehydrogenase; 3-hydroxybutyryl-CoA epimerase] | (S)-3-hydroxy-(5Z)-tetradecenoyl-CoA + NAD+ => 3-oxo-(5Z)-tetradecenoyl-CoA + NADH + H+ | cytosol | - | (EC042_2581) or (EC042_4224) | -
RXN-14394: fatty acid oxidation comple beta subunit (3-ketoacyl-CoA thiolase) | 3-oxo-(5Z)-tetradecenoyl-CoA + CoA => (3Z)-dodec-3-enoyl-CoA + acetyl-CoA | cytosol | - | (EC042_2465) or (EC042_4223) or (EC042_2582) | -
RXN-7931: fatty acid oxidation complex alpha subunit [includes: enoyl-CoA hydratase; 3-hydroxyacyl-CoA dehydrogenase; 3-hydroxybutyryl-CoA epimerase] | (3Z)-dodec-3-enoyl-CoA <=> (2E)-dodec-2-enoyl-CoA | cytosol | - | (EC042_4224) or (EC042_2581) | -
RXN-20675: fatty acid oxidation complex alpha subunit [includes: enoyl-CoA hydratase; 3-hydroxyacyl-CoA dehydrogenase; 3-hydroxybutyryl-CoA epimerase] | (2E)-dodec-2-enoyl-CoA + H2O => (S)-3-hydroxydodecanoyl-CoA | cytosol | - | (EC042_4224) or (EC042_2581) | -
RXN-20676: fatty acid oxidation complex alpha subunit [includes: enoyl-CoA hydratase; 3-hydroxyacyl-CoA dehydrogenase; 3-hydroxybutyryl-CoA epimerase] | (S)-3-hydroxydodecanoyl-CoA + NAD+ => 3-oxododecanoyl-CoA + NADH + H+ | cytosol | - | (EC042_4224) or (EC042_2581) | -
RXN-14274: decanoyl-CoA C-acyltransferase | 3-oxododecanoyl-CoA + CoA => decanoyl-CoA + acetyl-CoA | cytosol | - | (EC042_2465) or (EC042_4223) or (EC042_2582) | -
RXN-13615: decanoyl-CoA dehydrogenase | decanoyl-CoA + an oxidized electron-transfer flavoprotein + H+ => (2E)-dec-2-enoyl-CoA + a reduced electron-transfer flavoprotein | cytosol | - | EC042_0238 | -
RXN-13616: fatty acid oxidation complex alpha subunit [includes: enoyl-CoA hydratase; 3-hydroxyacyl-CoA dehydrogenase; 3-hydroxybutyryl-CoA epimerase] | H2O + (2E)-dec-2-enoyl-CoA => (S)-3-hydroxydecanoyl-CoA | cytosol | - | (EC042_4224) or (EC042_2581) | -
RXN-12490: fatty acid oxidation complex alpha subunit [includes: enoyl-CoA hydratase; 3-hydroxyacyl-CoA dehydrogenase; 3-hydroxybutyryl-CoA epimerase] | NAD+ + (S)-3-hydroxydecanoyl-CoA => 3-oxodecanoyl-CoA + NADH + H+ | cytosol | - | (EC042_4224) or (EC042_2581) | -
RXN-13617: fatty acid oxidation comple beta subunit (3-ketoacyl-CoA thiolase) | 3-oxodecanoyl-CoA + CoA => octanoyl-CoA + acetyl-CoA | cytosol | - | (EC042_2465) or (EC042_4223) or (EC042_2582) | -
RXN-14229 | octanoyl-CoA + an oxidized electron-transfer flavoprotein + H+ => (2E)-oct-2-enoyl-CoA + a reduced electron-transfer flavoprotein | cytosol | - | EC042_0238 | -
RXN-20678: fatty acid oxidation complex alpha subunit [includes: enoyl-CoA hydratase; 3-hydroxyacyl-CoA dehydrogenase; 3-hydroxybutyryl-CoA epimerase] | (2E)-oct-2-enoyl-CoA + H2O => (S)-3-hydroxyoctanoyl-CoA | cytosol | - | (EC042_4224) or (EC042_2581) | -
RXN-20679: fatty acid oxidation complex alpha subunit [includes: enoyl-CoA hydratase; 3-hydroxyacyl-CoA dehydrogenase; 3-hydroxybutyryl-CoA epimerase] | (S)-3-hydroxyoctanoyl-CoA + NAD+ => 3-oxooctanoyl-CoA + NADH + H+ | cytosol | - | (EC042_4224) or (EC042_2581) | -
RXN-14277: hexanoyl-CoA C-acyltransferase | CoA + 3-oxooctanoyl-CoA => hexanoyl-CoA + acetyl-CoA | cytosol | - | (EC042_2465) or (EC042_4223) or (EC042_2582) | -
RXN-14278: hexanoyl-CoA dehydrogenase | hexanoyl-CoA + an oxidized electron-transfer flavoprotein + H+ => (2E)-hexenoyl-CoA + a reduced electron-transfer flavoprotein | cytosol | - | EC042_0238 | -
RXN-12567: fatty acid oxidation complex alpha subunit [includes: enoyl-CoA hydratase; 3-hydroxyacyl-CoA dehydrogenase; 3-hydroxybutyryl-CoA epimerase] | (2E)-hexenoyl-CoA + H2O => (S)-3-hydroxyhexanoyl-CoA | cytosol | - | (EC042_4224) or (EC042_2581) | -